AGORA2 Lachnoclostridium nov ERR171262: Cholesterol metabolism
Organism: Lachnoclostridium nov ERR171262
4 reactions and 4 genes.
Reactions are grouped by the subsystem they have in other AGORA2 strains.

reaction | equation | compartment | EC | gene rule | PMID
DMATT: Dimethylallyltranstransferase | Dimethylallyl diphosphate + Isopentenyl diphosphate -> Geranyl diphosphate + Diphosphate | cytoplasm | 2.5.1.1 | unknown genes and ERR171262.contigs.RAST.CDS.2160 | -
GRTT: Geranyltranstransferase | Geranyl diphosphate + Isopentenyl diphosphate -> Farnesyl diphosphate + Diphosphate | cytoplasm | 2.5.1.10 | ERR171262.contigs.RAST.CDS.2160 and unknown genes | -
FRTT: Farnesyltranstransferase | Farnesyl diphosphate + Isopentenyl diphosphate -> 2-trans,6-trans,10-trans-geranylgeranyl diphosphate(3-) + Diphosphate | cytoplasm | 2.5.1.29 | ERR171262.contigs.RAST.CDS.3277 | -
FT: Farnesyltranstransferase (Trans, Trans, Cis-Geranylgeranyl Diphosphate-Generating) | Farnesyl diphosphate + Isopentenyl diphosphate -> Diphosphate + trans,trans,cis-Geranylgeranyl diphosphate | cytoplasm | 2.5.1.- | ERR171262.contigs.RAST.CDS.3822 or ERR171262.contigs.RAST.CDS.3678 | -

Genes: ERR171262.contigs.RAST.CDS.2160, ERR171262.contigs.RAST.CDS.3277, ERR171262.contigs.RAST.CDS.3822, ERR171262.contigs.RAST.CDS.3678